EMBL GEMs Exiguobacterium aurantiacum DSM 6208: Transport, Outer Membrane
Organism: Exiguobacterium aurantiacum DSM 6208
14 reactions and 2 genes.
The model file names no subsystems; reactions are grouped by the subsystem or pathway that their identifiers have in BiGG, VMH, KEGG or MetaCyc, so a group may be only a fragment of its pathway.

1. Ketogluconate transport via diffusion  extracellular to periplasm (2DHGLCNtex)
   2-Dehydro-D-gluconate [extracellular space] ⇌ 2-Dehydro-D-gluconate [periplasm]

2. 3-methylbutanoic acid transport via diffusion (extracellular to periplasm) (3MBtex)
   3-Methylbutanoic acid [extracellular space] ⇌ 3-Methylbutanoic acid [periplasm]
   Genes: WP_034798769.1

3. 3OXOADPt LPAREN ex RPAREN (3OXOADPt_ex)
   3-Oxoadipate [extracellular space] ⇌ 3-Oxoadipate [periplasm]

4. 4-hydroxybenzaldehyde transport via diffusion (extracellular to periplasm) (4HBALDtex)
   4-Hydroxybenzaldehyde [extracellular space] ⇌ 4-Hydroxybenzaldehyde [periplasm]
   Genes: WP_034798769.1

5. 4-Hydroxybenzoate transport (extracellular) (4HBZtex)
   4-Hydroxybenzoate [extracellular space] ⇌ 4-Hydroxybenzoate [periplasm]
   Genes: WP_034798769.1

6. Butanol transport via diffusion (extracellular to periplasm) (BTOHtex)
   Butanol [extracellular space] ⇌ Butanol [periplasm]
   Genes: WP_034798769.1

7. Benzaldehyde transport via diffusion (Extra-organism to periplasm) (BZALtex)
   Benzaldehyde [periplasm] ⇌ Benzaldehyde [extracellular space]
   Genes: WP_034798769.1

8. Catechol transport via diffusion  extracellular to periplasm (CATECHOLtex)
   Catechol [extracellular space] ⇌ Catechol [periplasm]

9. Fe-enterobactin transport via ton system (extracellular) (FEENTERtonex)
   Fe-enterobactin [extracellular space] + H+ [periplasm] → H+ [cytosol] + Fe-enterobactin [periplasm]

10. Guanine transport via diffusion (extracellular to periplasm) (GUAtex)
   Guanine [extracellular space] ⇌ Guanine [periplasm]
   Genes: WP_034798769.1

11. 4-hydroxyphenylacetate transport via diffusion (extracellular to periplasm) (HPAtex)
   4-Hydroxyphenylacetate [extracellular space] ⇌ 4-Hydroxyphenylacetate [periplasm]
   Genes: WP_029335150.1

12. Oxalate:Formate antiporter (extracellular to periplasm) (OXFOtex)
   Oxalate [extracellular space] ⇌ Oxalate [periplasm]
   Genes: WP_034798769.1

13. Protoheme transport irreversible out via diffusion (periplasm to extracellular) (PHEMEtiex)
   Protoheme [periplasm] → Protoheme [extracellular space]

14. Toluene  outer membrane porin transport (TOLtex)
   Toluene [extracellular space] ⇌ Toluene [periplasm]
   Genes: WP_034798769.1

Genes: WP_034798769.1, WP_029335150.1